Lactobacillus delbrueckii subsp. lactis DSM 20072 (Tjmoutinho/Lactobacillus), a genome-scale metabolic model of Lactobacillus delbrueckii subsp. lactis DSM 20072: subsystems with one or two reactions
The model file names no subsystems; reactions are grouped by the subsystem or pathway that their identifiers have in BiGG, VMH, KEGG or MetaCyc, so a group may be only a fragment of its pathway.

Limonene and pinene degradation
1. trans-2-Methyl-5-isopropylhexa-2,5-dienal dehydrogenase, EC 1.2.1.-
   H2O + NAD + trans-2-Methyl-5-isopropylhexa-2,5-dienal <=> NADH + 2 H+ + trans-2-Methyl-5-isopropylhexa-2,5-dienoic acid  (cytosol)
   Genes: 888027_._3_._peg_._314
2. cis-2-Methyl-5-isopropylhexa-2,5-dienal dehydrogenase, EC 1.2.1.-
   H2O + NAD + cis-2-Methyl-5-isopropylhexa-2,5-dienal <=> NADH + 2 H+ + cis-2-Methyl-5-isopropylhexa-2,5-dienoic acid  (cytosol)
   Genes: 888027_._3_._peg_._314

S-adenosyl-L-methionine cycle I
1. S-ribosylhomocysteine lyase, EC 4.4.1.21
   S-Ribosylhomocysteine => Homocysteine + 4-5-dihydroxy-2-3-pentanedione  (cytosol)
   Genes: 888027_._3_._peg_._932

Methane metabolism
1. ATP:D-fructose-6-phosphate 1-phosphotransferase, EC 2.7.1.11
   ATP + D-fructose-6-phosphate <=> ADP + H+ + D-fructose-1,6-bisphosphate  (cytosol)
   Genes: (888027_._3_._peg_._1740 or 888027_._3_._peg_._655) or (888027_._3_._peg_._1037 or 888027_._3_._peg_._1038)
2. D-fructose-1,6-bisphosphate D-glyceraldehyde-3-phosphate-lyase (glycerone-phosphate-forming), EC 4.1.2.13
   D-fructose-1,6-bisphosphate <=> Glycerone-phosphate + Glyceraldehyde3-phosphate  (cytosol)
   Genes: 888027_._3_._peg_._474

homospermidine biosynthesis
1. Spermidine:putrescine 4-aminobutyltransferase (propane-1,3-diamine-forming), EC 2.5.1.44, 2.5.1.45
   Putrescine + Spermidine <=> 1,3-Propanediamine + Homospermidine  (cytosol)
   Genes: 888027_._3_._peg_._378

(aminomethyl)phosphonate degradation
1. diphosphate phosphohydrolase, EC 3.6.1.1
   H2O + PPi => 2 Phosphate + H+  (cytosol)
   Genes: 888027_._3_._peg_._50

Tropane, piperidine and pyridine alkaloid biosynthesis
1. Putrescine:putrescine 4-aminobutyltransferase (ammonia-forming), EC 2.5.1.44
   2 Putrescine <=> NH3 + Homospermidine  (cytosol)
   Genes: 888027_._3_._peg_._378

beta-Alanine metabolism
1. N-Acetyl-beta-alanine amidohydrolase, EC 3.5.1.21
   H2O + N-Acetyl-beta-alanine <=> Acetate + beta-Alanine  (cytosol)
   Genes: 888027_._3_._peg_._1182
2. beta-alanyl-CoA ammonia-lyase (acryloyl-CoA-forming), EC 4.3.1.6
   beta-Alanyl-CoA <=> NH3 + Acrylyl-CoA  (cytosol)
   Genes: 888027_._3_._peg_._1769

Phosphonate and phosphinate metabolism
1. CTP:ethanolamine-phosphate cytidylyltransferase, EC 2.7.7.14
   CTP + Ciliatine <=> PPi + H+ + CMPciliatine  (cytosol)
   Genes: 888027_._3_._peg_._441

Ascorbate and aldarate metabolism
1. galactarate hydro-lyase (5-dehydro-4-deoxy-D-glucarate-forming), EC 4.2.1.42
   D-Mucic acid => H2O + 5-Dehydro-4-deoxy-D-glucarate  (cytosol)
   Genes: 888027_._3_._peg_._813
2. rxn07493, EC 2.7.7.-, 2.7.7.69
   Phosphate + H+ + GDP-L-galactose <=> GDP + L-Galactose 1-phosphate  (cytosol)
   Genes: 888027_._3_._peg_._256

Taurine and hypotaurine metabolism
1. ATP:acetate phosphotransferase, EC 2.7.2.1, 2.7.2.15
   ATP + Acetate <=> ADP + Acetylphosphate  (cytosol)
   Genes: 888027_._3_._peg_._1598
2. acetyl-CoA:phosphate acetyltransferase, EC 2.3.1.8
   Phosphate + Acetyl-CoA <=> CoA + Acetylphosphate  (cytosol)
   Genes: 888027_._3_._peg_._1562

pyruvate fermentation to opines
1. N-(D-1-carboxyethyl)-beta-alanine:NAD+ oxidoreductase (beta-alanine-forming), EC 1.5.1.26
   H2O + NAD + beta-Alanopine <=> NADH + Pyruvate + H+ + beta-Alanine  (cytosol)
   Genes: 888027_._3_._peg_._1700

Phenylalanine metabolism
1. acetaldehyde:NAD+ oxidoreductase (CoA-acetylating), EC 1.2.1.10
   NAD + CoA + Acetaldehyde <=> NADH + Acetyl-CoA + H+  (cytosol)
   Genes: 888027_._3_._peg_._1813 or 888027_._3_._peg_._593
2. L-phenylalanine carboxy-lyase (phenylethylamine-forming), EC 4.1.1.28, 4.1.1.53
   L-Phenylalanine + H+ => CO2 + Phenethylamine  (cytosol)
   Genes: 888027_._3_._peg_._1437

Fatty Acid Degradation
1. Acetyl-CoA:acetyl-CoA C-acetyltransferase, EC 2.3.1.9
   2 Acetyl-CoA <=> CoA + Acetoacetyl-CoA  (cytosol)
   Genes: 888027_._3_._peg_._1784 or 888027_._3_._peg_._1784
2. primary_alcohol:NAD+ oxidoreductase, EC 1.1.1.1, 1.1.1.71
   NAD + 1-Alcohol <=> NADH + H+ + RCHO  (cytosol)
   Genes: 888027_._3_._peg_._107 or 888027_._3_._peg_._1813 or 888027_._3_._peg_._593

poly(ribitol phosphate) wall teichoic acid biosynthesis I (B. subtilis)
1. UDP-N-acetyl-D-mannosamine:N-acetyl-beta-D-glucosaminyldiphosphoundecaprenol beta-1,4-N-acetylmannosaminyltransferase, EC 2.4.1.187
   UDP-N-acetyl-D-mannosamine + Undecaprenyl diphospho N-acetyl-glucosamine <=> UDP + N-Acetyl-beta-D-mannosaminyl-1,4-N-acetyl-D- glucosaminyldiphosphoundecaprenol  (cytosol)
   Genes: 888027_._3_._peg_._1383

Steroid biosynthesis
1. rxn07312, EC 2.1.1.41
   S-Adenosyl-L-methionine + Cycloartenol <=> S-Adenosyl-homocysteine + H+ + 24-Methylenecycloartanol  (cytosol)
   Genes: 888027_._3_._peg_._1699
2. S-Adenosyl-L-methionine:zymosterol C-methyltransferase, EC 2.1.1.41
   S-Adenosyl-L-methionine + Zymosterol <=> S-Adenosyl-homocysteine + H+ + Fecosterol  (cytosol)
   Genes: 888027_._3_._peg_._1699

fructan biosynthesis
1. sucrose:sucrose 1'-beta-D-fructosyltransferase, EC 2.4.1.99
   2 Sucrose <=> D-Glucose + 1F-beta-D-Fructosylsucrose  (cytosol)
   Genes: 888027_._3_._peg_._1273

glycerol degradation I
1. glycerol transport in/out via diffusion reversible
   Glycerol [cytosol] <=> Glycerol [extracellular]
   Genes: 888027_._3_._peg_._815 or 888027_._3_._peg_._966

citrate lyase activation
1. ATP:3'-dephospho-CoA 5-triphosphoribosyltransferase, EC 2.4.2.52, 2.7.8.25
   ATP + Dephospho-CoA <=> Adenine + 2'-(5''-triphosphoribosyl)-3'-dephospho-CoA  (cytosol)
   Genes: 888027_._3_._peg_._1615

Inositol phosphate metabolism
1. ATP:1D-myo-inositol-1,3,4,6-tetrakisphosphate 5-phosphotransferase, EC 2.7.1.140
   ATP + Inositol 1,3,4,6-tetrakisphosphate <=> ADP + Inositol 1,3,4,5,6-pentakisphosphate  (cytosol)
   Genes: 888027_._3_._peg_._630

Clavulanic acid biosynthesis
1. rxn03762, EC 2.5.1.66
   L-Arginine + Glyceraldehyde3-phosphate <=> Phosphate + H+ + L-N2-(2-Carboxyethyl)arginine  (cytosol)
   Genes: 888027_._3_._peg_._1299

Carbon fixation in photosynthetic organisms
1. Sedoheptulose 1,7-bisphosphate D-glyceraldehyde-3-phosphate-lyase, EC 4.1.2.-, 4.1.2.13
   Sedoheptulose 1,7-bisphosphate <=> Glycerone-phosphate + D-Erythrose4-phosphate  (cytosol)
   Genes: 888027_._3_._peg_._474
2. D-fructose-6-phosphate D-erythrose-4-phosphate-lyase (adding phosphate; acetyl-phosphate-forming), EC 4.1.2.22
   Phosphate + D-fructose-6-phosphate => H2O + Acetylphosphate + D-Erythrose4-phosphate  (cytosol)
   Genes: 888027_._3_._peg_._1468

Synthesis and degradation of ketone bodies
1. acetyl-CoA:acetoacetyl-CoA C-acetyltransferase (thioester-hydrolysing, carboxymethyl-forming), EC 2.3.3.10, 4.1.3.5
   H2O + Acetyl-CoA + Acetoacetyl-CoA => CoA + H+ + HMG-CoA  (cytosol)
   Genes: 888027_._3_._peg_._1786

Ether lipid metabolism
1. rxn07261, EC 2.7.8.1
   CMP + 2 H+ + Plasmenylethanolamine <=> CDPethanolamine + 1-Alkenyl-2-acylglycerol  (cytosol)
   Genes: 888027_._3_._peg_._1652
2. CDPethanolamine:1-alkyl-2-acylglycerol ethanolaminephosphotransferase, EC 2.7.8.1
   CDPethanolamine + 1-Alkyl-2-acylglycerol <=> CMP + 2 H+ + 1-Alkyl-2-acylglycerophosphoethanolamine  (cytosol)
   Genes: 888027_._3_._peg_._1652

succinoglycan biosynthesis
1. UDP galactose:undecaprenyl-phosphate galactose phosphotransferase, EC 2.7.8.6
   UDP-galactose + Undecaprenylphosphate <=> UMP + alpha-D-Galactosyl-diphosphoundecaprenol  (cytosol)
   Genes: 888027_._3_._peg_._788

superpathway of chorismate metabolism
1. GTP 7,8-8,9-dihydrolase, EC 3.5.4.16
   H2O + GTP => Formate + H+ + 7,8-Dihydroneopterin 3'-triphosphate  (cytosol)
   Genes: 888027_._3_._peg_._32
2. 1,4-dihydroxy-2-naphthoate octaprenyltransferase, EC 2.5.1.74
   1-4-Dihydroxy-2-naphthoate + Farnesylfarnesylgeraniol => CO2 + PPi + 2-Demethylmenaquinol 8  (cytosol)

Polycyclic aromatic hydrocarbon degradation
1. rxn03921, EC 1.2.1.-
   H2O + NAD + 1-Hydroxy-2-naphthaldehyde <=> NADH + 2 H+ + 1-Hydroxy-2-naphthoate  (cytosol)
   Genes: 888027_._3_._peg_._314
2. 2-formylbenzoate:NAD+ oxidoreductase, EC 1.2.1.78
   H2O + NAD + o-Formylbenzoic acid <=> NADH + 2 H+ + Phthalate  (cytosol)
   Genes: 888027_._3_._peg_._314

Lysine degradation
1. 6-Amino-2-oxohexanoate cyclation
   2-Oxo-6-aminocaproate => H2O + H+ + delta1-Piperideine-2-carboxylate  (cytosol)
2. N2-(D-1-carboxylethyl)-L-lysine:NADP+ oxidoreductase (L-lysine-forming), EC 1.5.1.16
   H2O + NADP + Lysopine <=> NADPH + Pyruvate + L-Lysine + H+  (cytosol)
   Genes: 888027_._3_._peg_._1734

Flavone and flavonol biosynthesis
1. S-Adenosyl-L-methionine:5,7,4'-trihydroxyflavone 4'-O-methyltransferase, EC 2.1.1.75
   S-Adenosyl-L-methionine + Apigenin <=> S-Adenosyl-homocysteine + H+ + Acacetin  (cytosol)
   Genes: 888027_._3_._peg_._406

Butanoate metabolism
1. (R)-Acetoin racemase, EC 5.1.2.4
   ACTN <=> (S)-Acetoin  (cytosol)
   Genes: 888027_._3_._peg_._1464

rubber biosynthesis
1. Farnesyl diphosphate:Isopentenyl diphosphate farnesyl cistransferase, EC 2.5.1.-
   Isopentenyldiphosphate + Farnesyldiphosphate => PPi + H+ + trans,trans,cis-Geranylgeranyl diphosphate  (cytosol)
   Genes: 888027_._3_._peg_._307

Nitrogen metabolism
1. nitrite:NADP+ oxidoreductase, EC 1.7.1.2, 1.7.1.3
   H2O + NADP + Nitrite <=> NADPH + H+ + Nitrate  (cytosol)
   Genes: 888027_._3_._peg_._1242

sophoraflavanone G biosynthesis
1. dimethylallyl-diphosphate:leachianone-G 2''-dimethylallyltransferase, EC 2.5.1.71
   DMAPP + Leachianone G <=> PPi + H+ + Sophoraflavanone G  (cytosol)
   Genes: 888027_._3_._peg_._420

heterolactic fermentation
1. rxn11040, EC 1.1.1.343, 1.1.1.44
   NAD + 6-Phospho-D-gluconate <=> NADH + CO2 + D-Ribulose5-phosphate  (cytosol)
   Genes: 888027_._3_._peg_._1015

ATP biosynthesis
1. F(1)-ATPase, EC 3.6.3.14, 7.1.2.2
   ADP [cytosol] + Phosphate [cytosol] + 4 H+ [extracellular] <=> H2O [cytosol] + ATP [cytosol] + 3 H+ [cytosol]
   Genes: 888027_._3_._peg_._1619 and 888027_._3_._peg_._1620 and 888027_._3_._peg_._1621 and 888027_._3_._peg_._1622 and 888027_._3_._peg_._1623

D-Alanine metabolism
1. alanine racemase, EC 5.1.1.1
   L-Alanine <=> D-Alanine  (cytosol)
   Genes: 888027_._3_._peg_._1304 or 888027_._3_._peg_._1160
2. D-AlanineD-Alanine ligase (ADP-forming), EC 6.3.2.4
   ATP + 2 D-Alanine => ADP + Phosphate + H+ + Ala-Ala  (cytosol)

Citrate cycle (TCA cycle)
1. (S)-malate hydro-lyase (fumarate-forming), EC 4.2.1.2
   L-Malate <=> H2O + Fumarate  (cytosol)
   Genes: 888027_._3_._peg_._1112

Lipopolysaccharide biosynthesis
1. CTP:3-deoxy-D-manno-octulosonate cytidylyltransferase, EC 2.7.7.38
   CTP + KDO => PPi + H+ + CMP-KDO  (cytosol)
   Genes: 888027_._3_._peg_._306

superpathway of methylglyoxal degradation
1. D-lactate dehydrogenase, EC 1.1.-.-, 1.1.2.4, 1.1.5.-
   D-Lactate + Ubiquinone-8 => Pyruvate + Ubiquinol-8  (cytosol)
   Genes: 888027_._3_._peg_._1698 or 888027_._3_._peg_._64 or 888027_._3_._peg_._839 or 888027_._3_._peg_._937

dibenzothiophene desulfurization
1. 2'-hydroxybiphenyl-2-sulfinate sulfohydrolase, EC 3.13.1.3
   H2O + 2'-Hydroxybiphenyl-2-sulfinate <=> Sulfite + 2-Biphenylol  (cytosol)
   Genes: 888027_._3_._peg_._855

lactose degradation II
1. 3-Ketolactose galactohydrolase, EC 3.2.1.23
   H2O + 3-Ketolactose <=> beta-D-Glucose + 3-Keto-beta-D-galactose  (cytosol)
   Genes: 888027_._3_._peg_._190

Carotenoid biosynthesis
1. violaxanthin-neoxanthin isomerase (epoxide-opening), EC 5.3.99.9
   Violaxanthin <=> Neoxanthin  (cytosol)
   Genes: 888027_._3_._peg_._1213 or 888027_._3_._peg_._613 or 888027_._3_._peg_._769
2. violaxanthin-neoxanthin isomerase (epoxide-opening), EC 5.3.99.9
   9'-cis-Neoxanthin <=> 9-cis-Violaxanthin  (cytosol)
   Genes: 888027_._3_._peg_._1213 or 888027_._3_._peg_._613 or 888027_._3_._peg_._769

Cyanoamino acid metabolism
1. (Z)-phenylacetaldehyde-oxime hydro-lyase, EC 4.99.1.7
   (Z)-Phenylacetaldehyde oxime <=> H2O + Benzyl cyanide  (cytosol)
   Genes: 888027_._3_._peg_._1304

Metabolism of xenobiotics by cytochrome P450
1. Trichloroethanol:NAD+ oxidoreductase, EC 1.1.1.1
   NADH + H+ + Chloral hydrate <=> H2O + NAD + Trichloroethanol  (cytosol)
   Genes: 888027_._3_._peg_._107 or 888027_._3_._peg_._1813 or 888027_._3_._peg_._593

Glycerolipid metabolism
1. ATP:glycerol 3-phosphotransferase, EC 2.7.1.30
   ATP + Glycerol <=> ADP + H+ + Glycerol-3-phosphate  (cytosol)
   Genes: 888027_._3_._peg_._1099 or 888027_._3_._peg_._1100
2. Glycerol:NAD+ oxidoreductase, EC 1.1.1.-, 1.1.1.1, 1.1.1.21
   NAD + Glycerol <=> NADH + H+ + D-Glyceraldehyde  (cytosol)
   Genes: 888027_._3_._peg_._107 or 888027_._3_._peg_._1813 or 888027_._3_._peg_._593

Glycosphingolipid biosynthesis - ganglio series
1. CMP-N-acetylneuraminate:alpha-N-acetylneuraminyl-2,3-beta-D-galactoside alpha-2,8-N-acetylneuraminyltransferase, EC 2.4.99.8
   CMP-N-acetylneuraminate + GM3 <=> CMP + H+ + GD3  (cytosol)
   Genes: 888027_._3_._peg_._367
2. D-Galactosyl-N-acetyl-D-galactosaminyl-(N-acetylneuraminyl)-D- galactosyl-D-glucosylceramide galactohydrolase, EC 3.2.1.23
   H2O + GM1 <=> Galactose + GM2  (cytosol)
   Genes: 888027_._3_._peg_._190

L-methionine salvage from L-homocysteine
1. S-methylmethionine homocysteine transmethylase, EC 2.1.1.10
   Homocysteine + S-Methyl-L-methionine <=> 2 L-Methionine + H+  (cytosol)
   Genes: 888027_._3_._peg_._1267

Zeatin biosynthesis
1. 2-Isopentenyl-diphosphate:ATP delta2-isopentenyltransferase, EC 2.5.1.-, 2.5.1.112
   ATP + DMAPP <=> PPi + H+ + Isopentenyl-ATP  (cytosol)
   Genes: 888027_._3_._peg_._34
2. 2-Isopentenyl-diphosphate:ADP delta2-isopentenyltransferase, EC 2.5.1.-, 2.5.1.112
   ADP + DMAPP <=> PPi + H+ + Isopentenyl-ADP  (cytosol)
   Genes: 888027_._3_._peg_._34

vicianin bioactivation
1. rxn02604, EC 3.2.1.119
   Mandelonitrile + Vicianose <=> H2O + (R)-Vicianin  (cytosol)
   Genes: 888027_._3_._peg_._705

L-lysine biosynthesis V
1. rxn04658, EC 1.2.1.-
   NADPH + H+ + N2-Acetyl-L-aminoadipyl-delta-phosphate => NADP + Phosphate + N2-Acetyl-L-aminoadipate semialdehyde  (cytosol)
   Genes: 888027_._3_._peg_._314

Drug metabolism - other enzymes
1. 5-fluorouridine monophosphate:diphosphate phospho-alpha-D-ribosyl-transferase, EC 2.4.2.10
   PRPP + 5-FU <=> PPi + 5-Fluorouridine monophosphate  (cytosol)
   Genes: 888027_._3_._peg_._385
2. 5'-deoxy-5-fluorocytidine aminohydrolase, EC 3.5.4.5
   H2O + H+ + 5'-Deoxy-5-fluorocytidine <=> NH3 + Doxifluridine  (cytosol)
   Genes: 888027_._3_._peg_._370

C5-Branched dibasic acid metabolism
1. methyloxaloacetate carboxy-lyase (2-oxobutanoate-forming), EC 4.1.1.3
   CO2 + 2-Oxobutyrate <=> H+ + Methyloxaloacetate  (cytosol)
   Genes: 888027_._3_._peg_._53

sedoheptulose bisphosphate bypass
1. ATP:Sedoheptulose 7-phosphate 1-phosphotransferase, EC 2.7.1.11
   ATP + Sedoheptulose7-phosphate <=> ADP + H+ + Sedoheptulose 1,7-bisphosphate  (cytosol)
   Genes: (888027_._3_._peg_._1740 or 888027_._3_._peg_._655) or (888027_._3_._peg_._1037 or 888027_._3_._peg_._1038)

pentose phosphate pathway (oxidative branch) I
1. D-glucose-6-phosphate:NADP+ 1-oxidoreductase, EC 1.1.1.363, 1.1.1.49
   NADP + D-glucose-6-phosphate <=> NADPH + H+ + 6-phospho-D-glucono-1-5-lactone  (cytosol)
   Genes: 888027_._3_._peg_._515

2'-deoxymugineic acid phytosiderophore biosynthesis
1. S-adenosyl-L-methionine:S-adenosyl-L-methionine 3-amino-3-carboxypropyltransferase, EC 2.5.1.43
   3 S-Adenosyl-L-methionine <=> 4 H+ + 3 5-Methylthioadenosine + Nicotianamine  (cytosol)
   Genes: 888027_._3_._peg_._405

superpathway of pentose and pentitol degradation
1. D-Arabinonate hydro-lyase, EC 4.2.1.5
   D-Arabinonate <=> H2O + 2-Dehydro-3-deoxy-D-xylonate  (cytosol)
   Genes: 888027_._3_._peg_._413 or 888027_._3_._peg_._414

glycine betaine biosynthesis IV (from glycine)
1. S-adenosyl-L-methionine:N,N-dimethylglycine N-methyltransferase, EC 2.1.1.-, 2.1.1.157, 2.1.1.161
   S-Adenosyl-homocysteine + H+ + BET => S-Adenosyl-L-methionine + Dimethylglycine  (cytosol)
2. S-adenosyl-L-methionine:sarcosine N-methyltransferase, EC 2.1.1.-, 2.1.1.156, 2.1.1.157
   S-Adenosyl-homocysteine + H+ + Dimethylglycine => S-Adenosyl-L-methionine + Sarcosine  (cytosol)

L-isoleucine degradation I
1. (S)-3-methyl-2-oxopentanoate:NAD+ 2-oxidoreductase (CoA-methylbutanoylating), EC 1.2.1.-, 1.2.1.25
   NAD + CoA + 3MOP => NADH + CO2 + 2-Methylbutyryl-CoA  (cytosol)

L-leucine degradation I
1. 4-methyl-2-oxopentanoate:NAD+ oxidoreductase (CoA-mehtylpropanoylating), EC 1.2.1.25
   NAD + CoA + 4MOP => NADH + CO2 + Isovaleryl-CoA  (cytosol)

enterobacterial common antigen biosynthesis
1. UDP-N-acetyl-D-glucosamine:undecaprenyl-phosphate N-acetyl-D-glucosamine phosphotransferase, EC 2.7.8.33
   UDP-N-acetylglucosamine + Undecaprenylphosphate => UMP + Undecaprenyl diphospho N-acetyl-glucosamine  (cytosol)